One subsystem of AGORA2 Bacillus cereus B5 2, a genome-scale metabolic model of Bacillus cereus B5 2, version 2.01: 5 reactions and 5 genes.

- GTP + H2O → 7,8-dihydroneopterin 3-triphosphate(4-) + Formate + H+ in the cytosol. GTP Cyclohydrolase I (EC 3.5.4.16), encoded by 1085389.3.1947_1.peg.
- 7,8-dihydroneopterin 3-triphosphate(4-) → 6-pyruvoyl-5,6,7,8-tetrahydropterin + triphosphate(5-) in the cytosol. 6-Pyruvoyltetrahydropterin Synthase (EC 4.2.3.12), encoded by WP_000368412.1.
- 4a-hydroxytetrahydrobiopterin → 6,7-dihydrobiopterin + H2O in the cytosol. Tetrahydrobiopterin-4A-Carbinolamine Dehydratase, encoded by KQ3_RS20625 or WP_016086202.1.
- 6,7-dihydrobiopterin + H+ + NADH → NAD+ + 5,6,7,8-tetrahydrobiopterin in the cytosol. 6, 7-Dihydropteridine Reductase (EC 1.5.1.34), encoded by KQ3_RS13660.
- 6,7-dihydrobiopterin + H+ + NADPH → NADP+ + 5,6,7,8-tetrahydrobiopterin in the cytosol. NADPH:6, 7-Dihydropteridine Oxidoreductase Ec:1.5.1.34, encoded by KQ3_RS13660.

Genes: KQ3_RS13660, 1085389.3.1947_1.peg, WP_000368412.1, KQ3_RS20625, WP_016086202.1

Subsystem: Tetrahydrobiopterin metabolism